Cardiolipin Biosynthesis CL(a-13:0/i-18:0/22:0/i-22:0) (SMP0460424)

Organism: Homo sapiens
Category: Metabolite Pathway / Metabolic

Description:
Cardiolipin (CL) is an important component of the inner mitochondrial membrane where it constitutes about 20% of the total lipid composition. It is essential for the optimal function of numerous enzymes that are involved in mitochondrial energy metabolism (Wikipedia). Cardiolipin biosynthesis occurs mainly in the mitochondria, but there also exists an alternative synthesis route for CDP-diacylglycerol that takes place in the endoplasmic reticulum. This second route may supplement this pathway. All membrane-localized enzymes are coloured dark green in the image. First, dihydroxyacetone phosphate (or glycerone phosphate) from glycolysis is used by the cytosolic enzyme glycerol-3-phosphate dehydrogenase [NAD(+)] to synthesize sn-glycerol 3-phosphate. Second, the mitochondrial outer membrane enzyme glycerol-3-phosphate acyltransferase esterifies an acyl-group to the sn-1 position of sn-glycerol 3-phosphate to form 1-acyl-sn-glycerol 3-phosphate (lysophosphatidic acid or LPA). Third, the enzyme 1-acyl-sn-glycerol-3-phosphate acyltransferase converts LPA into phosphatidic acid (PA or 1,2-diacyl-sn-glycerol 3-phosphate) by esterifying an acyl-group to the sn-2 position of the glycerol backbone. PA is then transferred to the inner mitochondrial membrane to continue cardiolipin synthesis. Fourth, magnesium-dependent phosphatidate cytidylyltransferase catalyzes the conversion of PA into CDP-diacylglycerol. Fifth, CDP-diacylglycerol--glycerol-3-phosphate 3-phosphatidyltransferase synthesizes phosphatidylglycerophosphate (PGP). Sixth, phosphatidylglycerophosphatase and protein-tyrosine phosphatase dephosphorylates PGP to form phosphatidylglycerol (PG). Last, cardiolipin synthase catalyzes the synthesis of cardiolipin by transferring a phosphatidyl group from a second CDP-diacylglycerol to PG. It requires a divalent metal cation cofactor.

Reactions among these elements:
1. Dihydroxyacetone phosphate + NADH => Glycerol 3-phosphate + NAD; catalyst: Glycerol-3-phosphate dehydrogenase [NAD(+)], cytoplasmic (GPD1)
2. Anteisotridecanoyl-CoA + Glycerol 3-phosphate => Coenzyme A + LysoPA(a-13:0/0:0); catalyst: Glycerol-3-phosphate acyltransferase (GPAM)
3. LysoPA(a-13:0/0:0) + Isooctadecanoyl-CoA => PA(a-13:0/i-18:0) + Coenzyme A; catalyst: 1-Acyl-sn-glycerol-3-phosphate acyltransferase epsilon (AGPAT5)
4. Cytidine triphosphate + PA(a-13:0/i-18:0) => Pyrophosphate + CDP-DG(a-13:0/i-18:0); catalyst: Phosphatidate cytidylyltransferase 2 (CDS2)
5. CDP-DG(a-13:0/i-18:0) + Glycerol 3-phosphate => PGP(a-13:0/i-18:0) + Cytidine monophosphate; catalyst: CDP-diacylglycerol--glycerol-3-phosphate 3-phosphatidyltransferase, mitochondrial (PGS1)

Proteins:
Glycerol-3-phosphate dehydrogenase [NAD(+)], cytoplasmic (GPD1, P21695); 1-Acyl-sn-glycerol-3-phosphate acyltransferase epsilon (AGPAT5, Q9NUQ2); Phosphatidate cytidylyltransferase 2 (CDS2, O95674); CDP-diacylglycerol--glycerol-3-phosphate 3-phosphatidyltransferase, mitochondrial (PGS1, Q32NB8); Phosphatidylglycerophosphatase and protein-tyrosine phosphatase 1 (PTPMT1, Q8WUK0); Cardiolipin synthase (CRLS1, Q9UJA2); Glycerol-3-phosphate acyltransferase

Genes in the diagram:
GPAM

Metabolites:
Anteisotridecanoyl-CoA; CDP-DG(a-13:0/i-18:0); Coenzyme A; Cytidine monophosphate; Cytidine triphosphate; Dihydroxyacetone phosphate; Glycerol 3-phosphate; Hydrogen Ion; Isooctadecanoyl-CoA; LysoPA(a-13:0/0:0); NAD; NADH; PA(a-13:0/i-18:0); PG(16:0/16:0); PGP(a-13:0/i-18:0); Phosphate; Pyrophosphate; Water

References:
PMID 16678169, PMID 21173190, PMID 22409430, PMID 16460752, PMID 24549054, PMID 7772607, PMID 14702039, PMID 17974005